Peptide metabolism in Ruminococcus torques L2-14
Subsystem of AGORA 1.03 Ruminococcus torques L2-14, a genome-scale metabolic model of Ruminococcus torques L2-14. It holds 18 reactions and 3 genes.

1. Hydrolysis of L-alanyl-L-aspartate
   L-alanyl-L-aspartate + H2O ⇌ L-alanine + L-aspartate(1-)  (cytosol)
   Genes: 657313.3.peg.2689 or 657313.3.peg.2910 or 657313.3.peg.437

2. Hydrolysis of L-alanyl-L-glutamine
   L-alanyl-L-glutamine + H2O ⇌ L-alanine + L-glutamine  (cytosol)
   Genes: 657313.3.peg.2689 or 657313.3.peg.2910 or 657313.3.peg.437

3. Hydrolysis of L-alanyl-L-glutamate
   L-alanyl-L-glutamate + H2O ⇌ L-alanine + L-glutamate(1-)  (cytosol)
   Genes: 657313.3.peg.2689 or 657313.3.peg.2910 or 657313.3.peg.437

4. Hydrolysis of L-alanylglycine
   L-alanylglycine + H2O ⇌ L-alanine + Glycine  (cytosol)
   Genes: 657313.3.peg.2689 or 657313.3.peg.2910 or 657313.3.peg.437

5. Hydrolysis of L-alanyl-L-histidine
   L-alanyl-L-histidine + H2O ⇌ L-alanine + L-histidine  (cytosol)
   Genes: 657313.3.peg.2689 or 657313.3.peg.2910 or 657313.3.peg.437

6. Hydrolysis of L-alanyl-L-leucine
   L-alanyl-L-leucine + H2O ⇌ L-alanine + L-leucine  (cytosol)
   Genes: 657313.3.peg.2689 or 657313.3.peg.2910 or 657313.3.peg.437

7. Hydrolysis of L-alanyl-L-threonine
   L-alanyl-L-threonine + H2O ⇌ L-alanine + L-threonine  (cytosol)
   Genes: 657313.3.peg.2689 or 657313.3.peg.2910 or 657313.3.peg.437

8. Hydrolysis of L-methionyl-L-alanine
   H2O + L-methionyl-L-alanine ⇌ L-alanine + L-methionine  (cytosol)
   Genes: 657313.3.peg.2689 or 657313.3.peg.2910 or 657313.3.peg.437

9. Hydrolysis of Glycyl-L-methionine
   Glycyl-L-methionine + H2O ⇌ Glycine + L-methionine  (cytosol)
   Genes: 657313.3.peg.2689 or 657313.3.peg.2910 or 657313.3.peg.437

10. Hydrolysis of Glycyl-L-asparagine
   Glycyl-L-asparagine + H2O ⇌ L-asparagine + Glycine  (cytosol)
   Genes: 657313.3.peg.2689 or 657313.3.peg.2910 or 657313.3.peg.437

11. Hydrolysis of Glycyl-L-aspartate
   Glycyl-L-aspartate + H2O ⇌ L-aspartate(1-) + Glycine  (cytosol)
   Genes: 657313.3.peg.2689 or 657313.3.peg.2910 or 657313.3.peg.437

12. Hydrolysis of Glycyl-L-glutamine
   Glycyl-L-glutamine + H2O ⇌ L-glutamine + Glycine  (cytosol)
   Genes: 657313.3.peg.2689 or 657313.3.peg.2910 or 657313.3.peg.437

13. Hydrolysis of Glycyl-L-glutamate
   Glycyl-L-glutamate + H2O ⇌ L-glutamate(1-) + Glycine  (cytosol)
   Genes: 657313.3.peg.2689 or 657313.3.peg.2910 or 657313.3.peg.437

14. Hydrolysis of Glycylleucine, EC 3.4.11.2
   Glycylleucine + H2O ⇌ Glycine + L-leucine  (cytosol)
   Genes: 657313.3.peg.2689 or 657313.3.peg.2910 or 657313.3.peg.437

15. Hydrolysis of Glycylphenylalanine, EC 3.4.11.2, 3.4.13
   Glycylphenylalanine + H2O ⇌ Glycine + L-phenylalanine  (cytosol)
   Genes: 657313.3.peg.2689 or 657313.3.peg.2910 or 657313.3.peg.437

16. Hydrolysis of Prolylglycine, EC 3.4.13.18
   Glycylproline + H2O ⇌ Glycine + L-proline  (cytosol)
   Genes: 657313.3.peg.2689 or 657313.3.peg.2910 or 657313.3.peg.437

17. Hydrolysis of Glycyl-L-tyrosine
   Glycyl-L-tyrosine + H2O ⇌ Glycine + L-tyrosine  (cytosol)
   Genes: 657313.3.peg.2689 or 657313.3.peg.2910 or 657313.3.peg.437

18. Gly-Cys aminopeptidase
   Gly-Cys + H2O → L-cysteine + Glycine  (cytosol)
   Genes: 657313.3.peg.2689 or 657313.3.peg.2910 or 657313.3.peg.437

Genes: 657313.3.peg.2689, 657313.3.peg.2910, 657313.3.peg.437